Fatty acid oxidation in Homo sapiens (part 1 of 3)
Subsystem of blankName (saracardoso/Metabolic_Models), a genome-scale metabolic model of Homo sapiens. It holds 455 reactions and 65 genes.

1. Transport into the Mitochondria (Carnitine) (MAR00064)
   ocosatetraenoylcarnitine [cytosol] <-> ocosatetraenoylcarnitine [mitochondria]
   Genes: SLC25A20
   MetaNetX MNXR95487

2. Aldehyde Dehydrogenase (Pristanal, NAD) (MAR00067)
   H2O + NAD+ + 2(S)-pristanal -> 2 H+ + NADH + pristanic acid  (cytosol)
   Genes: ALDH3A2
   Evidence: PMID 11591435, 8528251
   MetaNetX MNXR95747

3. Fatty-Acid- Coenzyme A Ligase (MAR00739), EC 6.2.1.3
   ATP + CoA + pristanic acid -> AMP + PPi + Pristanoyl Coenzyme A  (cytosol)
   Genes: SLC27A2
   Evidence: PMID 11591435
   MetaNetX MNXR99180

4. Transport into the Mitochondria (Carnitine) (MAR00076)
   eicosanoylcarnitine [cytosol] <-> eicosanoylcarnitine [mitochondria]
   Genes: SLC25A20
   MetaNetX MNXR95916

5. C160 Transport into the Mitochondria (MAR00102)
   L-palmitoylcarnitine [cytosol] <-> L-palmitoylcarnitine [mitochondria]
   Genes: SLC25A20
   Evidence: PMID 14598172
   MetaNetX MNXR96385

6. C161 Transport into the Mitochondria (MAR00106), EC 2.3.1.21
   palmitoleoyl-carnitine [cytosol] <-> palmitoleoyl-carnitine [mitochondria]
   Genes: SLC25A20
   MetaNetX MNXR96390

7. C180 Transport into the Mitochondria (MAR00107)
   stearoylcarnitine [cytosol] <-> stearoylcarnitine [mitochondria]
   Genes: SLC25A20
   Evidence: PMID 14598172
   MetaNetX MNXR96394

8. Arachidonic Acid Transport into the Mitochondria (MAR00111)
   arachidonyl-carnitine [cytosol] <-> arachidonyl-carnitine [mitochondria]
   Genes: SLC25A20
   Evidence: PMID 14598172
   MetaNetX MNXR96401

9. C226 Transport into the Mitochondria (MAR00112)
   docosahexaenoylcarnitine [cytosol] <-> docosahexaenoylcarnitine [mitochondria]
   Evidence: PMID 14598172
   MetaNetX MNXR96404

10. Transport into the Mitochondria (Carnitine) (MAR00128)
   (7Z,10Z,13Z,16Z,19Z)-docosapentaenoylcarnitine [cytosol] <-> (7Z,10Z,13Z,16Z,19Z)-docosapentaenoylcarnitine [mitochondria]
   Genes: SLC25A20
   MetaNetX MNXR96772

11. Transport into the Mitochondria (Carnitine) (MAR00143), EC 3.5.4.12
   (4Z,7Z,10Z,13Z,16Z)-docosapentaenoylcarnitine [cytosol] <-> (4Z,7Z,10Z,13Z,16Z)-docosapentaenoylcarnitine [mitochondria]
   Genes: SLC25A20
   MetaNetX MNXR97197

12. Transport into the Mitochondria (Carnitine) (MAR00252)
   eicosatrienoylcarnitine [cytosol] <-> eicosatrienoylcarnitine [mitochondria]
   Genes: SLC25A20
   MetaNetX MNXR97503

13. Transport of 2, 6 Dimethylheptanoyl Carnitine, Mitochondrial (MAR00286), EC 2.5.1.1
   2,6-dimethylheptanoyl-carnitine [cytosol] -> 2,6-dimethylheptanoyl-carnitine [mitochondria]
   MetaNetX MNXR97522 Closed in the default model.

14. 4, 8 Dimethylnonanoyl Carnitine Transport, Mitochondrial (MAR00315), EC 2.3.1.21
   4,8-dimethylnonanoylcarnitine [cytosol] <-> 4,8-dimethylnonanoylcarnitine [mitochondria]
   Evidence: PMID 9299016, 9819701
   MetaNetX MNXR96433

15. Transport of 8Z,11Z,14Z,17Z-Eicosatetraenoylcarnitine, Mitochondrial (MAR00451)
   (8Z,11Z,14Z,17Z)-eicosatetraenoylcarnitine [cytosol] <-> (8Z,11Z,14Z,17Z)-eicosatetraenoylcarnitine [mitochondria]
   Genes: SLC25A20
   MetaNetX MNXR97911

16. Fatty-Acid- Coenzyme A Ligase (MAR00737), EC 6.2.1.3
   ATP + CoA + elaidate <-> (2E)-octadecenoyl-CoA + AMP + PPi  (cytosol)
   Genes: ACSL1
   Evidence: PMID 15292367
   MetaNetX MNXR99171

17. Carnitine O-Palmitoyltransferase (MAR00452), EC 2.3.1.21
   (2E)-octadecenoyl-CoA + L-carnitine <-> (9E)-octadecenoylcarnitine + CoA  (cytosol)
   Genes: CPT1A or CPT1C or CPT1B
   MetaNetX MNXR97913

18. Transport of (9E)-Octadecenoylcarnitine, Mitochondrial (MAR00465), EC 2.3.1.21
   (9E)-octadecenoylcarnitine [cytosol] -> (9E)-octadecenoylcarnitine [mitochondria]
   Genes: SLC25A20
   MetaNetX MNXR97914 Closed in the default model.

19. Carnitine Transferase (MAR00455), EC 2.6.1.1
   (9E)-octadecenoylcarnitine + CoA <-> (2E)-octadecenoyl-CoA + L-carnitine  (mitochondria)
   Genes: CPT2
   MetaNetX MNXR97913

20. Beta Oxidation Fatty Acid (MAR00778), EC 4.2.1.74
   (2E)-octadecenoyl-CoA + 5 CoA + 4 FAD + 5 H2O + 5 NAD+ -> 5 acetyl-CoA + 4 FADH2 + 5 H+ + 5 NADH + octanoyl-CoA  (mitochondria)
   Genes: ACADM or ACADS
   MetaNetX MNXR99315

21. Acetyl Coenzyme A C-Acyltransferase (MAR03381), EC 2.3.1.16
   CoA + 3-Oxo-Cis-8-Tetradecenoyl Coenzyme A <-> acetyl-CoA + Cis-6-Dodecenoyl Coenzyme A  (mitochondria)
   Genes: HADHA or HADHB or ACAA2
   Evidence: PMID 10407780, 7775433

22. Acyl Coenzyme A Oxidase (MAR03997), EC 1.3.3.6
   O2 + Cis-6-Dodecenoyl Coenzyme A -> H2O2 + trans,cis-lauro-2,6-dienoyl-CoA  (mitochondria)
   Genes: ACOX1
   Evidence: PMID 11356164, 7775433

23. Beta Oxidation of Med/Long Chain Fatty Acid (MAR01009), EC 1.3.99.3
   3 CoA + 3 FAD + 3 H2O + 3 NAD+ + octanoyl-CoA -> 4 acetyl-CoA + 3 FADH2 + 3 H+ + 3 NADH  (mitochondria)
   Genes: ACADM or ACADS
   Evidence: PMID 2565344, 3035565
   MetaNetX MNXR99373

24. Trans-Oct-2-Enoyl Coenzyme A Reductase (MAR02148), EC 1.3.1.38
   NADP+ + octanoyl-CoA <-> (2E)-octenoyl-CoA + H+ + NADPH  (mitochondria)
   Genes: PECR or MECR
   Evidence: PMID 12654921
   Rhea 44955, 44952

25. Acyl-CoA Oxidase (MAR02369), EC 1.3.3.6
   octanoyl-CoA + ubiquinone -> (2E)-octenoyl-CoA + ubiquinol  (mitochondria)
   Genes: ACOX3 or ACOX1
   Evidence: PMID 17603022, 1774065, 3597357, 6240978, 7876265 Closed in the default model.

26. Fatty Acid Beta Oxidation (C8->C6), Mitochondrial (MAR06329)
   CoA + FAD + H2O + NAD+ + octanoyl-CoA -> acetyl-CoA + FADH2 + H+ + hexanoyl-CoA + NADH  (mitochondria)
   Genes: ACADM and ECHS1 and HADH and ACAA2
   Evidence: PMID 20195903, 20490924, 17143551 Closed in the default model.

27. Trans-Hex-2-Enoyl Coenzyme A Reductase (MAR02207), EC 1.3.1.38
   (2E)-hexenoyl-CoA + H+ + NADPH <-> hexanoyl-CoA + NADP+  (mitochondria)
   Genes: PECR or MECR
   Evidence: PMID 12654921
   Rhea 44959, 44956; MetaNetX MNXR95370

28. Acyl-CoA Oxidase (MAR02372), EC 1.3.3.6
   hexanoyl-CoA + ubiquinone -> (2E)-hexenoyl-CoA + ubiquinol  (mitochondria)
   Genes: ACOX3 or ACOX1
   Evidence: PMID 17603022, 1774065, 3597357, 6240978, 7876265 Closed in the default model.

29. Fatty Acid Beta Oxidation (C6:1->C4:0), Mitochondrial (MAR06279)
   (2E)-hexenoyl-CoA + CoA + H2O + NAD+ -> acetyl-CoA + butyryl-CoA + H+ + NADH  (mitochondria)
   Genes: ECHS1 and HADH and ACAA2
   Evidence: PMID 20195903, 20490924, 17143551 Closed in the default model.

30. Fatty Acid Beta Oxidation (C4->C2), Mitochondrial (MAR05449)
   butyryl-CoA + CoA + FAD + H2O + NAD+ -> 2 acetyl-CoA + FADH2 + H+ + NADH  (mitochondria)
   Genes: ACADS and ECHS1 and HADH and ACAA2
   Evidence: PMID 20195903, 20490924, 17143551
   MetaNetX MNXR99368 Closed in the default model.

31. Fatty Acid Beta Oxidation (C6->C4), Mitochondrial (MAR06283)
   CoA + FAD + H2O + hexanoyl-CoA + NAD+ -> acetyl-CoA + butyryl-CoA + FADH2 + H+ + NADH  (mitochondria)
   Genes: ACADM and ECHS1 and HADH and ACAA2
   Evidence: PMID 20195903, 20490924, 17143551 Closed in the default model.

32. Acyl-Coenzyme A Hydrolase, Mitochondrial (MAR10374)
   H2O + hexanoyl-CoA -> CoA + H+ + Hexanoate (N-C6:0)  (mitochondria) Closed in the default model.

33. C161 Transport into the Mitochondria (MAR00104), EC 2.3.1.21
   CoA + hexadecenoylcarnitine(9) <-> (2E)-hexadecenoyl-CoA + L-carnitine  (mitochondria)
   Genes: CPT2
   MetaNetX MNXR96388

34. Beta Oxidation Fatty Acid (MAR00764), EC 4.2.1.74
   (2E)-hexadecenoyl-CoA + 4 CoA + 3 FAD + 4 H2O + 4 NAD+ -> 4 acetyl-CoA + 3 FADH2 + 4 H+ + 4 NADH + octanoyl-CoA  (mitochondria)
   Genes: ACADM or ACADS
   MetaNetX MNXR99301

35. Trans-Hexadec-2-Enoyl Coenzyme A Reductase (MAR02028), EC 1.3.1.38
   NADP+ + palmitoyl-CoA <-> (2E)-hexadecenoyl-CoA + H+ + NADPH  (mitochondria)
   Genes: PECR or MECR
   Evidence: PMID 12654921
   MetaNetX MNXR95375

36. Transport of Octadecenoyl Coenzyme A into Mitochondrial Matrix (MAR00109), EC 2.3.1.21
   CoA + octadecenoylcarnitine(5) <-> L-carnitine + oleoyl-CoA  (mitochondria)
   Genes: CPT2
   Evidence: PMID 1528846, 1988962
   MetaNetX MNXR96396

37. Carnitine Transferase (MAR01489)
   CoA + Alpha-Linolenyl Carnitine <-> L-carnitine + linolenoyl-CoA  (mitochondria)
   Genes: CPT2
   MetaNetX MNXR101108

38. Carnitine Transferase (MAR01736)
   CoA + (9Z,12Z,15Z,18Z,21Z)-tetracosapentaenoylcarnitine <-> L-carnitine + (9Z,12Z,15Z,18Z,21Z)-tetracosapentaenoyl-CoA  (mitochondria)
   Genes: CPT2
   MetaNetX MNXR104785

39. Carnitine Transferase (MAR01757)
   CoA + (6Z,9Z,12Z,15Z,18Z)-tetracosapentaenoylcarnitine <-> L-carnitine + (6Z,9Z,12Z,15Z,18Z)-tetracosapentaenoyl-CoA  (mitochondria)
   Genes: CPT2
   MetaNetX MNXR104789

40. Carnitine Transferase (MAR01773), EC 3.6.1.15
   CoA + (9Z,12Z,15Z,18Z)-tetracosatetraenoylcarnitine <-> L-carnitine + (9Z,12Z,15Z,18Z)-tetracosatetraenoyl-CoA  (mitochondria)
   Genes: CPT2
   MetaNetX MNXR104793

41. Active Transport (MAR02340)
   L-carnitine [mitochondria] + propanoyl-CoA [cytosol] -> L-carnitine [cytosol] + propanoyl-CoA [mitochondria]
   Evidence: PMID 12133002, 4475632, 5810070
   MetaNetX MNXR105469 Closed in the default model.

42. Carnitine O-Palmitoyltransferase (MAR00103), EC 2.3.1.21
   L-carnitine + (2E)-hexadecenoyl-CoA -> CoA + hexadecenoylcarnitine(9)  (cytosol)
   Genes: CPT1A or CPT1C or CPT1B
   MetaNetX MNXR96388 Closed in the default model.

43. C161 Transport into the Mitochondria (MAR00105), EC 2.3.1.21
   hexadecenoylcarnitine(9) [cytosol] <-> hexadecenoylcarnitine(9) [mitochondria]
   Genes: SLC25A20
   MetaNetX MNXR96389

44. Transport of Octadecenoyl Coenzyme A into Mitochondrial Matrix (MAR00108), EC 2.3.1.21
   L-carnitine + oleoyl-CoA -> CoA + octadecenoylcarnitine(5)  (cytosol)
   Genes: CPT1A or CPT1C or CPT1B
   Evidence: PMID 1988962
   MetaNetX MNXR96396 Closed in the default model.

45. C181 Transport into the Mitochondria (MAR00110), EC 2.3.1.21
   octadecenoylcarnitine(5) [cytosol] <-> octadecenoylcarnitine(5) [mitochondria]
   Genes: SLC25A20
   Evidence: PMID 14598172
   MetaNetX MNXR96397

46. Carnitine Octadecenoyl Transferase (MAR11310)
   CoA + octadecenoylcarnitine(5) -> L-carnitine + oleoyl-CoA  (cytosol)
   Evidence: PMID 21749716
   MetaNetX MNXR96396 Closed in the default model.

47. Carnitine O-Palmitoyltransferase (MAR01488), EC 2.3.1.21
   L-carnitine + linolenoyl-CoA <-> CoA + Alpha-Linolenyl Carnitine  (cytosol)
   Genes: CPT1A or CPT1C or CPT1B
   MetaNetX MNXR101108

48. Transport into the Mitochondria (Carnitine) (MAR01491)
   Alpha-Linolenyl Carnitine [cytosol] <-> Alpha-Linolenyl Carnitine [mitochondria]
   Genes: SLC25A20
   MetaNetX MNXR101109

49. Production of Decanoylcarnitine (MAR04457)
   decanoyl-CoA + L-carnitine <-> CoA + Decanoyl Carnitine  (cytosol)
   Genes: CPT1A or CPT1C or CPT1B
   Evidence: PMID 18767270, 18075239

50. Transport of Decanoyl Carnitine into Extra Cellular Space (MAR04478)
   Decanoyl Carnitine [cytosol] -> Decanoyl Carnitine [extracellular]
   Evidence: PMID 19720082 Closed in the default model.

51. Production of Sebacoylcarnitine (MAR04491)
   L-carnitine + Sebacoyl Coenzyme A <-> CoA + Sebacoyl Carnitine  (cytosol)
   Genes: CPT1A or CPT1C or CPT1B
   Evidence: PMID 20173117
   MetaNetX MNXR96375

52. Transport of Sebacoyl Carnitine into Cytosol (MAR04479)
   Sebacoyl Carnitine [peroxisome] <-> Sebacoyl Carnitine [cytosol]
   Genes: SLC25A20
   Evidence: PMID 18264800
   MetaNetX MNXR96374

53. Transport of Sebacoyl Carnitine into Extra Cellular Space (MAR04502)
   Sebacoyl Carnitine [cytosol] -> Sebacoyl Carnitine [extracellular]
   Evidence: PMID 6959231, 3119938
   MetaNetX MNXR96374 Closed in the default model.

54. Production of 3-Ohdecanoylcarnitinec (MAR04504)
   L-carnitine + (S)-hydroxydecanoyl-CoA <-> CoA + 3-Hydroxydecanoylcarnitine  (cytosol)
   Genes: CPT1A or CPT1C or CPT1B
   Evidence: PMID 10657396, 15794660
   MetaNetX MNXR96376

55. Transport of 3-Hydroxydecanoyl Carnitine into Extra Cellular Space (MAR04800)
   3-Hydroxydecanoylcarnitine [cytosol] -> 3-Hydroxydecanoylcarnitine [extracellular]
   Evidence: PMID 19720082
   MetaNetX MNXR97224

56. Production of Dodecanoylcarnitine (MAR04506)
   lauroyl-CoA + L-carnitine -> CoA + Lauroyl Carnitine  (cytosol)
   Genes: CPT1A or CPT1C or CPT1B
   Evidence: PMID 12828998, 9498103, 3955080 Closed in the default model.

57. Transport of Lauroyl Carnitine into Extra Cellular Space (MAR04795)
   Lauroyl Carnitine [cytosol] -> Lauroyl Carnitine [extracellular]
   Evidence: PMID 21463612, 12828998, 9498103, 20026021 Closed in the default model.

58. Production of 3-Ohdodecanoylcarnitinec (MAR04522)
   L-carnitine + (S)-3-hydroxydodecanoyl-CoA <-> CoA + 3-Hydroxydodecanoylcarnitine  (cytosol)
   Genes: CPT1A or CPT1C or CPT1B
   Evidence: PMID 10657396, 15794660
   MetaNetX MNXR96379

59. Transport of 3-Hydroxydodecanoyl Carnitine into Extra Cellular Space (MAR04794)
   3-Hydroxydodecanoylcarnitine [cytosol] -> 3-Hydroxydodecanoylcarnitine [extracellular]
   Evidence: PMID 15535801
   MetaNetX MNXR97212 Closed in the default model.

60. Production of Myristoylcarnitine (MAR04562)
   L-carnitine + myristoyl-CoA <-> CoA + tetradecanoylcarnitine  (cytosol)
   Genes: CPT1A or CPT1C or CPT1B
   Evidence: PMID 19137688, 15653102, 12403251
   MetaNetX MNXR104972

61. Production of 3-Hydroxytetradecenoyl Carnitine (MAR04571)
   L-carnitine + 3-Hydroxy Tetradecenoyl-7 Coenzyme A <-> CoA + 3-Hydroxy Tetradecenoyl-7-Carnitine  (cytosol)
   Genes: CPT1A or CPT1C or CPT1B
   Evidence: PMID 21281499

62. Excretion of 3-Hydroxy Tetradecenoyl-7-Carnitine (MAR04576)
   3-Hydroxy Tetradecenoyl-7-Carnitine [cytosol] -> 3-Hydroxy Tetradecenoyl-7-Carnitine [extracellular]
   Evidence: PMID 21281499 Closed in the default model.

63. Production of Tetradecadienoylcarnitine (MAR04581)
   L-carnitine + Tetradecadienoyl Coenzyme A -> CoA + Tetradecadienoyl Carnitine  (cytosol)
   Genes: CPT1A or CPT1C or CPT1B
   Evidence: PMID 11433098 Closed in the default model.

64. Transport of Tetradecadienoyl Carnitine into Extra Cellular Space (MAR06856)
   Tetradecadienoyl Carnitine [cytosol] -> Tetradecadienoyl Carnitine [extracellular]
   Evidence: PMID 19720082 Closed in the default model.

65. Production of 3-Hydroxytetradeca Dienoyl Carnitine (MAR04598)
   L-carnitine + 3-Hydroxy Trans5,8Tetradecadienoyl Coenzyme A <-> CoA + 3-Hydroxy Trans5,8Tetradecadienoyl Carnitine  (cytosol)
   Genes: CPT1A or CPT1C or CPT1B
   Evidence: PMID 21281499

66. Excretion of 3-Hydroxy Trans5,8Tetradecadienoyl Carnitine (MAR04609)
   3-Hydroxy Trans5,8Tetradecadienoyl Carnitine [cytosol] -> 3-Hydroxy Trans5,8Tetradecadienoyl Carnitine [extracellular]
   Evidence: PMID 21281499 Closed in the default model.

67. Production of 3-Hydroxytetradecanoylcarnitine (MAR04610)
   L-carnitine + (S)-3-hydroxytetradecanoyl-CoA <-> CoA + 3-Hydroxy-Tetradecanoyl Carnitine  (cytosol)
   Genes: CPT1A or CPT1C or CPT1B
   Evidence: PMID 15896654
   MetaNetX MNXR96382

68. Transport of 3-Hydroxy-Tetradecanoyl Carnitine into Extra Cellular Space (MAR06590)
   3-Hydroxy-Tetradecanoyl Carnitine [cytosol] -> 3-Hydroxy-Tetradecanoyl Carnitine [extracellular]
   Evidence: PMID 20583174
   MetaNetX MNXR100744

69. Production of 3-Hydroxyhexadecenoylcarnitine (MAR04613)
   L-carnitine + 3-Hydroxyhexadecenoyl Coenzyme A <-> CoA + 3-Hydroxyhexadecenoylcarnitine  (cytosol)
   Genes: CPT1A or CPT1C or CPT1B
   Evidence: PMID 15794660

70. Transport of 3-Hydroxyhexadecenoyl Carnitine into Extra Cellular Space (MAR06494)
   3-Hydroxyhexadecenoylcarnitine [cytosol] -> 3-Hydroxyhexadecenoylcarnitine [extracellular]
   Evidence: PMID 19720082 Closed in the default model.

71. Production of 3-Hydroxy Hexadecadienoyl Carnitine (MAR04620)
   L-carnitine + 3-Hydroxy Trans7,10-Hexadecadienoyl Coenzyme A <-> CoA + 3-Hydroxy Trans7,10-Hexadecadienoyl Carnitine  (cytosol)
   Genes: CPT1A or CPT1C or CPT1B
   Evidence: PMID 21281499

72. Excretion of 3-Hydroxy Trans7,10-Hexadecadienoyl Carnitine (MAR04622)
   3-Hydroxy Trans7,10-Hexadecadienoyl Carnitine [cytosol] -> 3-Hydroxy Trans7,10-Hexadecadienoyl Carnitine [extracellular]
   Evidence: PMID 21281499 Closed in the default model.

73. Production of Hexadecanedioylcarnitine (MAR04624)
   L-carnitine + Hexadecanedioyl Coenzyme A <-> CoA + Hexadecanedioic Acid Mono-L-Carnitine Ester  (cytosol)
   Genes: CPT1A or CPT1C or CPT1B
   Evidence: PMID 20173117

74. Transport of Hexadecanedioic Acid Mono-L-Carnitine Ester into Extra Cellular Space (MAR04626)
   Hexadecanedioic Acid Mono-L-Carnitine Ester [cytosol] -> Hexadecanedioic Acid Mono-L-Carnitine Ester [extracellular]
   Evidence: PMID 2064600 Closed in the default model.

75. Production of 3-Hydroxyhexadecanoylcarnitinec (MAR04634)
   L-carnitine + 3-Hydroxyhexadecanoyl Coenzyme A <-> CoA + 3-Hydroxyhexadecanoylcarnitine  (cytosol)
   Genes: CPT1A or CPT1C or CPT1B
   Evidence: PMID 15794660
   MetaNetX MNXR96392

76. Transport of 3-Hydroxyhexadecanoyl Carnitine into Extra Cellular Space (MAR06497)
   3-Hydroxyhexadecanoylcarnitine [cytosol] -> 3-Hydroxyhexadecanoylcarnitine [extracellular]
   Evidence: PMID 19720082
   MetaNetX MNXR100618 Closed in the default model.

77. Production of 3-Hydroxyoctadecadienoylcarnitine (MAR04638)
   L-carnitine + 3-Hydroxyoctadecadienoyl Coenzyme A <-> CoA + 3-Hydroxyoctadecadienoylcarnitine  (cytosol)
   Genes: CPT1A or CPT1C or CPT1B
   Evidence: PMID 15794660

78. Transport of 3-Hydroxyoctadecadienoyl Carnitine into Extra Cellular Space (MAR06541)
   3-Hydroxyoctadecadienoylcarnitine [cytosol] -> 3-Hydroxyoctadecadienoylcarnitine [extracellular] Closed in the default model.

79. Production of 3-Hydroxyoctadecanoylcarnitine (MAR04639)
   L-carnitine + (S)-3-Hydroxyoctadecanoyl Coenzyme A <-> CoA + 3-Hydroxyoctadecanoyl Carnitine  (cytosol)
   Genes: CPT1A or CPT1C or CPT1B
   Evidence: PMID 7977144

80. Transport of 3-Hydroxyoctadecanoyl Carnitine into Extra Cellular Space (MAR06582)
   3-Hydroxyoctadecanoyl Carnitine [cytosol] -> 3-Hydroxyoctadecanoyl Carnitine [extracellular]
   Evidence: PMID 19720082 Closed in the default model.

81. Production of 3-Hydroxybytyryl Carnitinec (MAR04671)
   L-carnitine + (R)-3-hydroxybutanoyl-CoA <-> CoA + 3-Hydroxy Butyryl Carnitine  (cytosol)
   Genes: CPT1A or CPT1C or CPT1B
   Evidence: PMID 17442642
   MetaNetX MNXR96417

82. Transport of 3-Hydroxy Butyryl Carnitine into Extra Cellular Space (MAR04455)
   3-Hydroxy Butyryl Carnitine [cytosol] -> 3-Hydroxy Butyryl Carnitine [extracellular]
   Evidence: PMID 20157782, 17347912, 11489939
   MetaNetX MNXR96226

83. Production of Isovalerylcarnitine (MAR04707)
   L-carnitine + isovaleryl-CoA <-> CoA + Isovaleryl Carnitine  (cytosol)
   Genes: CPT1A or CPT1C or CPT1B
   Evidence: PMID 20807522, 20591710
   MetaNetX MNXR96421

84. Transport of Isovaleryl Carnitine into the Extra Cellular Space (MAR06594)
   Isovaleryl Carnitine [cytosol] -> Isovaleryl Carnitine [extracellular]
   Evidence: PMID 19720082
   MetaNetX MNXR100895 Closed in the default model.

85. Production of Tiglylcarnitine (MAR04711)
   L-carnitine + tiglyl-CoA <-> CoA + Tiglyl Carnitine  (cytosol)
   Genes: CPT1A or CPT1C or CPT1B
   Evidence: PMID 8930414, 14518824
   MetaNetX MNXR96422

86. Transport of Tiglyl Carnitine into the Extra Cellular Fluid (MAR06858)
   Tiglyl Carnitine [cytosol] -> Tiglyl Carnitine [extracellular]
   Evidence: PMID 20157782
   MetaNetX MNXR104864 Closed in the default model.

87. Production of Hexanoylcarnitine (MAR04719)
   hexanoyl-CoA + L-carnitine -> CoA + Hexanoyl Carnitine  (cytosol)
   Genes: CPT1A or CPT1C or CPT1B
   Evidence: PMID 8214594, 8496747, 8491807 Closed in the default model.

88. Transport of Hexanoyl Carnitine into the Extra Cellular Fluid (MAR04724)
   Hexanoyl Carnitine [cytosol] -> Hexanoyl Carnitine [extracellular]
   Evidence: PMID 19720082 Closed in the default model.

89. Production of Adipoylcarnitine (MAR04745)
   L-carnitine + Adipoyl Coenzyme A <-> CoA + Adipoyl Carnitine  (cytosol)
   Genes: CPT1A or CPT1C or CPT1B
   MetaNetX MNXR95475

90. Transport of Adipoyl Carnitine into Cytosol (MAR04728)
   Adipoyl Carnitine [peroxisome] <-> Adipoyl Carnitine [cytosol]
   Genes: SLC25A20
   Evidence: PMID 18264800
   MetaNetX MNXR96424

91. Transport of Adipoyl Carnitine into the Extra Cellular Fluid (MAR04747)
   Adipoyl Carnitine [cytosol] -> Adipoyl Carnitine [extracellular]
   Evidence: PMID 19720082
   MetaNetX MNXR96424 Closed in the default model.

92. Production of Suberylcarnitine (MAR04759)
   L-carnitine + Suberyl Coenzyme A <-> CoA + Suberyl Carnitine  (cytosol)
   Genes: CPT1A or CPT1C or CPT1B
   MetaNetX MNXR96430

93. Transport of Suberyl Carnitine into the Extra Cellular Space (MAR04761)
   Suberyl Carnitine [cytosol] -> Suberyl Carnitine [extracellular]
   Evidence: PMID 6959231
   MetaNetX MNXR96431 Closed in the default model.

94. Transport of Suberyl Carnitine into Cytosol (MAR06825)
   Suberyl Carnitine [peroxisome] <-> Suberyl Carnitine [cytosol]
   Genes: SLC25A20
   Evidence: PMID 18264800
   MetaNetX MNXR96431

95. Formation of Dodecanedioyl Carnitine (MAR05104)
   L-carnitine + Dodecanedioyl Coenzyme A -> CoA + Dodecanedioyl Carnitine  (cytosol)
   Genes: CPT1A or CPT1C or CPT1B
   Evidence: PMID 16146704 Closed in the default model.

96. Excretion of Dodecanedioyl Carnitine (MAR04517)
   Dodecanedioyl Carnitine [cytosol] -> Dodecanedioyl Carnitine [extracellular]
   Evidence: PMID 16146704 Closed in the default model.

97. Transport of Dodecanedioyl Carnitine into Cytosol (MAR05103)
   Dodecanedioyl Carnitine [peroxisome] <-> Dodecanedioyl Carnitine [cytosol]
   Genes: SLC25A20
   Evidence: PMID 18264800

98. Malonylcoa->Malonylcarnitine (MAR05434)
   L-carnitine + malonyl-CoA -> CoA + Malonyl Carnitine  (cytosol)
   Genes: CPT1A or CPT1C or CPT1B
   Evidence: PMID 12651823, 18192268 Closed in the default model.

99. Transport of Malonyl Carnitine into Extra Cellular Space (MAR04653)
   Malonyl Carnitine [cytosol] -> Malonyl Carnitine [extracellular]
   Evidence: PMID 19720082 Closed in the default model.

100. Succ->C4Dcc (MAR05456)
   L-carnitine + succinyl-CoA <-> CoA + Succinyl Carnitine  (cytosol)
   Genes: CPT1A or CPT1C or CPT1B
   Evidence: PMID 15060085

101. Transport of Succinyl Carnitine into Cytosol (MAR04661)
   Succinyl Carnitine [peroxisome] <-> Succinyl Carnitine [cytosol]
   Genes: SLC25A20
   Evidence: PMID 18264800
   MetaNetX MNXR96416

102. Transport of Succinyl Carnitine into the Extra Cellular Space (MAR04669)
   Succinyl Carnitine [cytosol] -> Succinyl Carnitine [extracellular]
   Evidence: PMID 9266369
   MetaNetX MNXR96416 Closed in the default model.

103. Production of Glutaryl Carnitine (MAR05991)
   H+ + L-carnitine + glutaryl-CoA <-> CoA + Glutaryl Carnitine  (cytosol)
   Genes: CPT1A or CPT1C or CPT1B
   Evidence: PMID 16602100

104. Transport of Glutaryl Carnitine into the Extra Cellular Fluid (MAR04713)
   Glutaryl Carnitine [cytosol] -> Glutaryl Carnitine [extracellular]
   Evidence: PMID 19720082 Closed in the default model.

105. (3-Hydroxyisovalerylcoa->3-Hydroxyisovalerylcarnitine) (MAR06278)
   L-carnitine + 3-Hydroxyisovaleryl Coenzyme A <-> CoA + 3-Hydroxy-Isovaleryl Carnitine  (cytosol)
   Genes: CPT1A or CPT1C or CPT1B
   Evidence: PMID 8582058

106. Transport of 3-Hydroxy-Isovaleryl Carnitine into Extra Cellular Space (MAR06504)
   3-Hydroxy-Isovaleryl Carnitine [cytosol] -> 3-Hydroxy-Isovaleryl Carnitine [extracellular]
   Evidence: PMID 19720082 Closed in the default model.

107. Transport of 11-Octadecenoyl Carnitine into the Mitochondrial Matrix (MAR06598)
   L-carnitine + 11-Octadecenoyl Coenzyme A <-> CoA + 11-Octadecenoyl Carnitine  (cytosol)
   Genes: CPT1A or CPT1C or CPT1B
   MetaNetX MNXR102139

108. Transport of 11-Octadecenoyl Carnitine into the Mitochondrial Matrix (MAR06599)
   11-Octadecenoyl Carnitine [cytosol] <-> 11-Octadecenoyl Carnitine [mitochondria]
   Genes: SLC25A20
   MetaNetX MNXR102140

109. Transport of 11-Octadecenoyl Carnitine into the Mitochondrial Matrix (MAR06600)
   CoA + 11-Octadecenoyl Carnitine <-> L-carnitine + 11-Octadecenoyl Coenzyme A  (mitochondria)
   Genes: CPT2
   MetaNetX MNXR102139

110. Beta Oxidation Fatty Acid (MAR00780), EC 4.2.1.74
   5 CoA + 4 FAD + 5 H2O + 5 NAD+ + 11-Octadecenoyl Coenzyme A -> 5 acetyl-CoA + 4 FADH2 + 5 H+ + 5 NADH + octanoyl-CoA  (mitochondria)
   Genes: ACADM or ACADS
   MetaNetX MNXR99316

111. Fatty Acid Beta Oxidation (C18:1->C16:1), Mitochondrial (MAR05345)
   CoA + FAD + H2O + NAD+ + 11-Octadecenoyl Coenzyme A -> acetyl-CoA + FADH2 + H+ + NADH + palmitoleoyl-CoA  (mitochondria)
   Genes: ACADVL and HADHA and HADHB
   Evidence: PMID 20195903, 20490924, 17143551

112. Beta Oxidation Fatty Acid (MAR00772), EC 4.2.1.74
   4 CoA + 3 FAD + 4 H2O + 4 NAD+ + palmitoleoyl-CoA -> 4 acetyl-CoA + 3 FADH2 + 4 H+ + 4 NADH + octanoyl-CoA  (mitochondria)
   Genes: ACADM or ACADS
   MetaNetX MNXR99302

113. Fatty Acid Beta Oxidation (C16:1->C14:1), Mitochondrial (MAR05188)
   CoA + FAD + H2O + NAD+ + palmitoleoyl-CoA -> acetyl-CoA + FADH2 + H+ + NADH + 7-Tetradecenoyl Coenzyme A  (mitochondria)
   Genes: ACADVL and HADHA and HADHB
   Evidence: PMID 20195903, 20490924, 17143551

114. Fatty Acid Beta Oxidation (C14:1->C12:1), Mitochondrial (MAR05111)
   CoA + FAD + H2O + NAD+ + 7-Tetradecenoyl Coenzyme A -> acetyl-CoA + FADH2 + H+ + NADH + 5-Dodecenoyl Coenzyme A  (mitochondria)
   Genes: ACADVL and HADHA and HADHB
   Evidence: PMID 20195903, 20490924, 17143551

115. Fatty Acid Beta Oxidation (C12:1->C10:1), Mitochondrial (MAR05044)
   CoA + FAD + H2O + NAD+ + 5-Dodecenoyl Coenzyme A -> acetyl-CoA + FADH2 + H+ + NADH + trans-3-decenoyl-CoA  (mitochondria)
   Genes: ACADM and ECHS1 and HADH and ACAA2
   Evidence: PMID 20195903, 20490924, 17143551

116. Fatty Acid Beta Oxidation (C14:1->C14:1Oh), Mitochondrial (MAR05120)
   FAD + H2O + 7-Tetradecenoyl Coenzyme A -> FADH2 + 3-Hydroxy Tetradecenoyl-7 Coenzyme A  (mitochondria)
   Genes: ACADVL and HADHA
   Evidence: PMID 21281499

117. Transport of 3-Hydroxytetradecenoyl Coenzyme A from Mitochondria into Cytosol (MAR04566)
   3-Hydroxy Tetradecenoyl-7 Coenzyme A [mitochondria] <-> 3-Hydroxy Tetradecenoyl-7 Coenzyme A [cytosol]
   Genes: DBI
   Evidence: PMID 20511713, 11859412, 16908521, 8001684

118. Production of 3-Hydroxyhexadecenoylcoa (MAR05190)
   FAD + H2O + palmitoleoyl-CoA -> FADH2 + 3-Hydroxyhexadecenoyl Coenzyme A  (mitochondria)
   Genes: ACADVL and HADHA
   Evidence: PMID 9510849, 10657369

119. Transport of 3-Hydroxyhexadecenoylcoa from Mitochondria into the Cytosol (MAR06493)
   3-Hydroxyhexadecenoyl Coenzyme A [mitochondria] <-> 3-Hydroxyhexadecenoyl Coenzyme A [cytosol]
   Genes: DBI
   Evidence: PMID 20511713, 11859412, 16908521, 8001684

120. Beta Oxidation of Fatty Acid (MAR00789), EC 4.2.1.74
   5 CoA + 2 FAD + 5 H2O + linolenoyl-CoA + 5 NAD+ -> 5 acetyl-CoA + 2 FADH2 + 5 H+ + 5 NADH + octanoyl-CoA  (mitochondria)
   Genes: ACADM or ACADS
   MetaNetX MNXR99325

121. Fatty Acid Beta Oxidation (C18:3->C16:3), Mitochondrial (MAR05359)
   CoA + FAD + H2O + linolenoyl-CoA + NAD+ -> acetyl-CoA + FADH2 + H+ + NADH + 7,10,13-Hexadecatrienoyl Coenzyme A  (mitochondria)
   Genes: ACADVL and HADHA and HADHB
   Evidence: PMID 20195903, 20490924, 17143551

122. Fatty Acid Beta Oxidation (C16:3->C14:3), Mitochondrial (MAR05194)
   CoA + FAD + H2O + NAD+ + 7,10,13-Hexadecatrienoyl Coenzyme A -> acetyl-CoA + FADH2 + H+ + NADH + 5,8,11-Tetradecatrienoyl Coenzyme A  (mitochondria)
   Genes: ACADVL and HADHA and HADHB
   Evidence: PMID 20195903, 20490924, 17143551

123. Fatty Acid Beta Oxidation (C14:3->C12:3), Mitochondrial (MAR05177)
   CoA + FAD + H2O + NAD+ + 5,8,11-Tetradecatrienoyl Coenzyme A -> acetyl-CoA + FADH2 + H+ + NADH + 3,6,9-Dodecatrienoyl Coenzyme A  (mitochondria)
   Genes: ACADVL and HADHA and HADHB
   Evidence: PMID 20195903, 20490924, 17143551

124. Isomerization (C12:3), Mitochondrial (MAR05090)
   3,6,9-Dodecatrienoyl Coenzyme A -> 2,6,9-Dodecatrienoyl Coenzyme A  (mitochondria)
   Genes: ECI1
   Evidence: PMID 15351645

125. Fatty Acid Beta Oxidation (C12:3->C10:2), Mitochondrial (MAR05083)
   CoA + H2O + NAD+ + 2,6,9-Dodecatrienoyl Coenzyme A -> acetyl-CoA + H+ + NADH + 4,7-Decadienoyl Coenzyme A  (mitochondria)
   Genes: ECHS1 and HADH and ACAA2
   Evidence: PMID 20195903, 20490924, 17143551

126. Fatty Acid Beta Oxidation (C10:2->C10:3), Mitochondrial (MAR04978)
   FAD + 4,7-Decadienoyl Coenzyme A -> FADH2 + 2,4,7-Decatrienoyl Coenzyme A  (mitochondria)
   Genes: ACADM
   Evidence: PMID 15337167

127. Fatty Acid Beta Oxidation (C10:3->C10:2), Mitochondrial (MAR05001)
   H+ + NADPH + 2,4,7-Decatrienoyl Coenzyme A -> NADP+ + 3,7-Decadienoyl Coenzyme A  (mitochondria)
   Genes: DECR1
   Evidence: PMID 7818482

128. Isomerization (C10:2), Mitochondrial (MAR04988)
   3,7-Decadienoyl Coenzyme A -> 2,7-Decadienoyl Coenzyme A  (mitochondria)
   Genes: ECI1
   Evidence: PMID 15351645

129. Fatty Acid Beta Oxidation (C10:2->C8:1), Mitochondrial (MAR04984)
   CoA + H2O + NAD+ + 2,7-Decadienoyl Coenzyme A -> acetyl-CoA + H+ + NADH + 5-Octenoyl Coenzyme A  (mitochondria)
   Genes: ECHS1 and HADH and ACAA2
   Evidence: PMID 20195903, 20490924, 17143551

130. Fatty Acid Beta Oxidation (C8:1->C6:1), Mitochondrial (MAR06320)
   CoA + FAD + H2O + NAD+ + 5-Octenoyl Coenzyme A -> acetyl-CoA + FADH2 + H+ + NADH + 3-Hexenoyl Coenzyme A  (mitochondria)
   Genes: ACADM and ECHS1 and HADH and ACAA2
   Evidence: PMID 20195903, 20490924, 17143551

131. Isomerization (C6:1), Mitochondrial (MAR06281)
   3-Hexenoyl Coenzyme A -> (2E)-hexenoyl-CoA  (mitochondria)
   Genes: ECI1
   Evidence: PMID 15351645

132. Hydrolysis of 7, 10, 13-Hexadecatrienoylcoa to 7, 10, 13-Hexadecatrienoic Acid (MAR11740), EC 3.1.2.2
   H2O + 7,10,13-Hexadecatrienoyl Coenzyme A -> CoA + H+ + (Z,Z,Z)-7,10,13-Hexadecatrienoic Acid  (mitochondria)
   Genes: ACOT7 or ACOT8 or ACOT13 or ACOT2
   Evidence: PMID 11755680 Closed in the default model.

133. Beta Oxidation Fatty Acid (MAR00784), EC 4.2.1.74
   5 CoA + 4 FAD + 5 H2O + 5 NAD+ + oleoyl-CoA -> 5 acetyl-CoA + 4 FADH2 + 5 H+ + 5 NADH + octanoyl-CoA  (mitochondria)
   Genes: ACADM or ACADS
   MetaNetX MNXR99317

134. Fatty-Acid- Coenzyme A Ligase (MAR00740), EC 6.2.1.3
   ATP + CoA + Phytanate <-> AMP + phytanoyl-CoA + PPi  (cytosol)
   Genes: SLC27A2
   MetaNetX MNXR99186

135. Fatty-Acid- Coenzyme A Ligase (Butanoate), Mitochondrial (MAR00742), EC 6.2.1.2
   ATP + CoA + butyrate -> AMP + butyryl-CoA + PPi  (mitochondria)
   Genes: ACSM1
   Evidence: PMID 11470804, 3297476
   MetaNetX MNXR99200

136. Beta Oxidation of Long Chain Fatty Acid (Odd Chain) (MAR00774), EC 1.3.99.3
   7 CoA + 7 FAD + 7 H2O + heptadecanoyl-CoA + 7 NAD+ -> 7 acetyl-CoA + 7 FADH2 + 7 H+ + 7 NADH + propanoyl-CoA  (mitochondria)
   Genes: ACADM
   Evidence: PMID 2565344
   MetaNetX MNXR99312

137. Beta Oxidation of Fatty Acid (MAR00785), EC 4.2.1.74
   5 CoA + 3 FAD + 5 H2O + linoleoyl-CoA + 5 NAD+ -> 5 acetyl-CoA + 3 FADH2 + 5 H+ + 5 NADH + octanoyl-CoA  (mitochondria)
   Genes: ACADM or ACADS
   MetaNetX MNXR99321

138. Beta Oxidation of Fatty Acid (MAR00788), EC 4.2.1.74
   (6Z,9Z)-octadecadienoyl-CoA + 5 CoA + 3 FAD + 5 H2O + 5 NAD+ -> 5 acetyl-CoA + 3 FADH2 + 5 H+ + 5 NADH + octanoyl-CoA  (mitochondria)
   Genes: ACADM or ACADS
   MetaNetX MNXR99322

139. Beta Oxidation of Long Chain Fatty Acid (MAR00869), EC 4.2.1.74
   CoA + eicosanoyl-CoA + FAD + H2O + NAD+ -> acetyl-CoA + FADH2 + H+ + NADH + stearoyl-CoA  (mitochondria)
   Genes: ACADM or ACADS
   MetaNetX MNXR99336

140. Beta Oxidation of Long Chain Fatty Acid (MAR00776), EC 1.3.99.3
   CoA + FAD + H2O + NAD+ + stearoyl-CoA -> acetyl-CoA + FADH2 + H+ + NADH + palmitoyl-CoA  (mitochondria)
   Genes: ACADM or ACADS
   Evidence: PMID 2565344, 3035565
   MetaNetX MNXR99313

141. Beta Oxidation of Long Chain Fatty Acid (MAR00756), EC 1.3.99.3
   7 CoA + 7 FAD + 7 H2O + 7 NAD+ + palmitoyl-CoA -> 8 acetyl-CoA + 7 FADH2 + 7 H+ + 7 NADH  (mitochondria)
   Genes: ACADM or ACADS
   Evidence: PMID 2565344, 3035565
   MetaNetX MNXR99294

142. Beta Oxidation of Long Chain Fatty Acid (MAR00757), EC 4.2.1.74
   4 CoA + 4 FAD + 4 H2O + 4 NAD+ + palmitoyl-CoA -> 4 acetyl-CoA + 4 FADH2 + 4 H+ + 4 NADH + octanoyl-CoA  (mitochondria)
   Genes: ACADM or ACADS
   MetaNetX MNXR99297

143. Palmitoyl Coenzyme A:Oxygen 2-Oxidoreductase (MAR02035), EC 1.3.99.3
   palmitoyl-CoA + ubiquinone -> (2E)-hexadecenoyl-CoA + ubiquinol  (mitochondria)
   Genes: ACADVL or ACOX3 or ACADL or ACADM or ACOX1
   Evidence: PMID 17603022, 1774065, 3597357, 6240978, 7876265 Closed in the default model.

144. Fatty Acid Beta Oxidation (C16->C14), Mitochondrial (MAR05325)
   CoA + FAD + H2O + NAD+ + palmitoyl-CoA -> acetyl-CoA + FADH2 + H+ + myristoyl-CoA + NADH  (mitochondria)
   Genes: ACADVL and HADHA and HADHB
   Evidence: PMID 20195903, 20490924, 17143551
   MetaNetX MNXR99295

145. Beta Oxidation of Long Chain Fatty Acid (MAR00752), EC 1.3.99.3
   6 CoA + 6 FAD + 6 H2O + myristoyl-CoA + 6 NAD+ -> 7 acetyl-CoA + 6 FADH2 + 6 H+ + 6 NADH  (mitochondria)
   Genes: ACADM or ACADS
   Evidence: PMID 2565344
   MetaNetX MNXR99281

146. Trans-Tetradec-2-Enoyl Coenzyme A Reductase (MAR02183), EC 1.3.1.38
   myristoyl-CoA + NADP+ <-> (2E)-tetradecenoyl-CoA + H+ + NADPH  (mitochondria)
   Genes: PECR or MECR
   Evidence: PMID 12654921
   MetaNetX MNXR105364

147. Acyl-CoA Oxidase (MAR02370), EC 1.3.3.6
   myristoyl-CoA + ubiquinone -> (2E)-tetradecenoyl-CoA + ubiquinol  (mitochondria)
   Genes: ACOX3 or ACOX1
   Evidence: PMID 17603022, 1774065, 3597357, 6240978, 7876265 Closed in the default model.

148. Fatty Acid Beta Oxidation (C14->C12), Mitochondrial (MAR05179)
   CoA + FAD + H2O + myristoyl-CoA + NAD+ -> acetyl-CoA + FADH2 + H+ + lauroyl-CoA + NADH  (mitochondria)
   Genes: ACADVL and HADHA and HADHB
   Evidence: PMID 20195903, 20490924, 17143551
   MetaNetX MNXR99282

149. Trans-Dodec-2-Enoyl Coenzyme A Reductase (MAR02149), EC 1.3.1.38
   lauroyl-CoA + NADP+ <-> (2E)-dodecenoyl-CoA + H+ + NADPH  (mitochondria)
   Genes: PECR or MECR
   Evidence: PMID 12654921
   MetaNetX MNXR95373

150. Acyl-CoA Oxidase (MAR02367), EC 1.3.3.6
   lauroyl-CoA + ubiquinone -> (2E)-dodecenoyl-CoA + ubiquinol  (mitochondria)
   Genes: ACOX3 or ACOX1
   Evidence: PMID 17603022, 1774065, 3597357, 6240978, 7876265 Closed in the default model.

151. Fatty Acid Beta Oxidation (C12->C10), Mitochondrial (MAR05095)
   CoA + FAD + H2O + lauroyl-CoA + NAD+ -> acetyl-CoA + decanoyl-CoA + FADH2 + H+ + NADH  (mitochondria)
   Genes: ACADM and ECHS1 and HADH and ACAA2
   Evidence: PMID 20195903, 20490924, 17143551
   MetaNetX MNXR99273 Closed in the default model.

152. Trans-Dec-2-Enoyl Coenzyme A Reductase (MAR02187), EC 1.3.1.38
   decanoyl-CoA + NADP+ <-> (2E)-decenoyl-CoA + H+ + NADPH  (mitochondria)
   Genes: PECR or MECR
   Evidence: PMID 12654921
   Rhea 44963, 44960; MetaNetX MNXR95372

153. Fatty Acid Beta Oxidation (C10:1->C8), Mitochondrial (MAR04967)
   (2E)-decenoyl-CoA + CoA + H2O + NAD+ -> acetyl-CoA + H+ + NADH + octanoyl-CoA  (mitochondria)
   Genes: ECHS1 and HADH and ACAA2
   Evidence: PMID 20195903, 20490924, 17143551 Closed in the default model.

154. Acyl-CoA Oxidase (MAR02373), EC 1.3.3.6
   decanoyl-CoA + ubiquinone -> (2E)-decenoyl-CoA + ubiquinol  (mitochondria)
   Genes: ACOX3 or ACOX1
   Evidence: PMID 17603022, 1774065, 3597357, 6240978, 7876265 Closed in the default model.

155. Fatty Acid Beta Oxidation (C10->Ohc10), Mitochondrial (MAR05019)
   decanoyl-CoA + FAD + H2O -> (S)-hydroxydecanoyl-CoA + FADH2  (mitochondria)
   Genes: ACADM and ECHS1
   Evidence: PMID 1730577, 1912723, 7318031

156. Transport of (S)-3-Hydroxydecanoyl Coenzyme A from Mitochondria into the Cytosol (MAR06487)
   (S)-hydroxydecanoyl-CoA [mitochondria] <-> (S)-hydroxydecanoyl-CoA [cytosol]
   Genes: DBI
   Evidence: PMID 20511713, 11859412, 16908521, 8001684
   MetaNetX MNXR100582

157. Fatty Acid Beta Oxidation (C10->C8), Mitochondrial (MAR05024)
   CoA + decanoyl-CoA + FAD + H2O + NAD+ -> acetyl-CoA + FADH2 + H+ + NADH + octanoyl-CoA  (mitochondria)
   Genes: ACADM and ECHS1 and HADH and ACAA2
   Evidence: PMID 20195903, 20490924, 17143551
   MetaNetX MNXR99262 Closed in the default model.

158. Fatty Acid Beta Oxidation (C12->Ohc12), Mitochondrial (MAR05098)
   FAD + H2O + lauroyl-CoA -> (S)-3-hydroxydodecanoyl-CoA + FADH2  (mitochondria)
   Genes: ACADM and ECHS1
   Evidence: PMID 1730577